One subsystem of Lactobacillus salivarius strain L21 (Tjmoutinho/Lactobacillus), a genome-scale metabolic model of Ligilactobacillus salivarius: 3 reactions and 4 genes.
The model file names no subsystems; reactions are grouped by the subsystem or pathway that their identifiers have in BiGG, VMH, KEGG or MetaCyc, so a group may be only a fragment of its pathway.

- NAD + 4-Hydroxy-5-phenyltetrahydro-1,3-oxazin-2-one <-> NADH + H+ + 5-Phenyl-1,3-oxazinane-2,4-dione in the cytosol. 4-hydroxy-5-phenyltetrahydro-1,3-oxazin-2-one:NAD+ oxidoreductase (EC 1.1.1.1), encoded by 1624__SBML_DOT3SBML_DOT__peg_._1416 or 1624__SBML_DOT3SBML_DOT__peg_._1511 or 1624__SBML_DOT3SBML_DOT__peg_._1603 or 1624__SBML_DOT3SBML_DOT__peg_._1701.
- NADH + H+ + Aldophosphamide <-> NAD + Alcophosphamide in the cytosol. alcophosphamide:NAD+ oxidoreductase (EC 1.1.1.1), encoded by 1624__SBML_DOT3SBML_DOT__peg_._1416 or 1624__SBML_DOT3SBML_DOT__peg_._1511 or 1624__SBML_DOT3SBML_DOT__peg_._1603 or 1624__SBML_DOT3SBML_DOT__peg_._1701.
- NAD + 2-Phenyl-1,3-propanediol monocarbamate <-> NADH + H+ + 3-Carbamoyl-2-phenylpropionaldehyde in the cytosol. 2-phenyl-1,3-propanediol monocarbamate:NAD+ oxidoreductase (EC 1.1.1.1), encoded by 1624__SBML_DOT3SBML_DOT__peg_._1416 or 1624__SBML_DOT3SBML_DOT__peg_._1511 or 1624__SBML_DOT3SBML_DOT__peg_._1603 or 1624__SBML_DOT3SBML_DOT__peg_._1701.

Subsystem: Drug metabolism - cytochrome P450